E. coli pyk5h (JBEI/jqmm): Glyoxylate Metabolism
Organism: Escherichia coli str. K-12 substr. MG1655
5 reactions and 7 genes.

1. Glyoxalate carboligase, EC 4.1.1.47
   2 Glyoxylate + H → 2 Hydroxy 3 oxopropanoate + CO2  (cytosol)
   Genes: gcl

2. TRSAR
   2 Hydroxy 3 oxopropanoate + H + Nicotinamide adenine dinucleotide reduced → R Glycerate + NAD+  (cytosol)
   Genes: garR or glxR

3. Glycerate kinase, EC 2.7.1.31
   ATP + R Glycerate → 3 Phospho D glycerate + ADP + H  (cytosol)
   Genes: glxK or garK

4. Glycolate dehydrogenase (NAD), EC 1.1.1.26, 1.1.1.29, 1.1.1.79
   Glyoxylate + H + Nicotinamide adenine dinucleotide reduced → Glycolate + NAD+  (cytosol)
   Genes: ghrB or ghrA

5. Glycolate dehydrogenase (NADP), EC 1.1.1.79
   Glyoxylate + H + Nicotinamide adenine dinucleotide phosphate reduced → Glycolate + NADP+  (cytosol)
   Genes: ghrA or ghrB

Genes: gcl, glxK, garK, ghrB, ghrA, garR, glxR